Pathway: Chloroalkane and chloroalkene degradation - Corynebacterium diphtheriae 31A
KEGG pathway cdz00625
Organism: Corynebacterium diphtheriae 31A (Prokaryotes > Bacteria > Actinomycetota > Corynebacterium)
Projected from a reference pathway through KEGG orthologs, so not all of it need apply to this organism.
Class: Metabolism > Xenobiotics biodegradation and metabolism

Reactions
trans-3-Chloro-2-propene-1-ol => trans-3-Chloroallyl aldehyde. trans-3-Chloro-2-propene-1-ol + NAD+ <=> trans-3-Chloroallyl aldehyde + NADH + H+ (R05233, EC 1.1.1.1). Catalysed by alcohol dehydrogenase, propanol-preferring: adhA (CD31A_2129), adhB (CD31A_2139).
cis-3-Chloro-2-propene-1-ol => cis-3-Chloroallyl aldehyde. cis-3-Chloro-2-propene-1-ol + NAD+ <=> cis-3-Chloroallyl aldehyde + NADH + H+ (R05234, EC 1.1.1.1). Catalysed by alcohol dehydrogenase, propanol-preferring: adhA, adhB.
